Cardiolipin Biosynthesis CL(i-13:0/a-21:0/i-22:0/24:0) (SMP0425214)

Organism: Mus musculus
Category: Metabolite Pathway / Metabolic

Summary:
Cardiolipin (CL) is an important component of the inner mitochondrial membrane where it constitutes about 20% of the total lipid composition. It is essential for the optimal function of numerous enzymes that are involved in mitochondrial energy metabolism (Wikipedia). Cardiolipin biosynthesis occurs mainly in the mitochondria, but there also exists an alternative synthesis route for CDP-diacylglycerol that takes place in the endoplasmic reticulum. This second route may supplement this pathway. All membrane-localized enzymes are coloured dark green in the image. First, dihydroxyacetone phosphate (or glycerone phosphate) from glycolysis is used by the cytosolic enzyme glycerol-3-phosphate dehydrogenase [NAD(+)] to synthesize sn-glycerol 3-phosphate. Second, the mitochondrial outer membrane enzyme glycerol-3-phosphate acyltransferase esterifies an acyl-group to the sn-1 position of sn-glycerol 3-phosphate to form 1-acyl-sn-glycerol 3-phosphate (lysophosphatidic acid or LPA). Third, the enzyme 1-acyl-sn-glycerol-3-phosphate acyltransferase converts LPA into phosphatidic acid (PA or 1,2-diacyl-sn-glycerol 3-phosphate) by esterifying an acyl-group to the sn-2 position of the glycerol backbone. PA is then transferred to the inner mitochondrial membrane to continue cardiolipin synthesis. Fourth, magnesium-dependent phosphatidate cytidylyltransferase catalyzes the conversion of PA into CDP-diacylglycerol. Fifth, CDP-diacylglycerol--glycerol-3-phosphate 3-phosphatidyltransferase synthesizes phosphatidylglycerophosphate (PGP). Sixth, phosphatidylglycerophosphatase and protein-tyrosine phosphatase dephosphorylates PGP to form phosphatidylglycerol (PG). Last, cardiolipin synthase catalyzes the synthesis of cardiolipin by transferring a phosphatidyl group from a second CDP-diacylglycerol to PG. It requires a divalent metal cation cofactor.

Reactions among these elements:
1. Dihydroxyacetone phosphate + NADH => Glycerol 3-phosphate + NAD; enzyme: Glycerol-3-phosphate dehydrogenase [NAD(+)], cytoplasmic (Gpd1)
2. Isotridecanoyl-CoA + Glycerol 3-phosphate => Coenzyme A + LysoPA(i-13:0/0:0); enzyme: Glycerol-3-phosphate acyltransferase
3. LysoPA(i-13:0/0:0) + Anteisoheneicosanoyl-CoA => PA(i-13:0/a-21:0) + Coenzyme A; enzyme: 1-Acyl-sn-glycerol-3-phosphate acyltransferase epsilon
4. Cytidine triphosphate + PA(i-13:0/a-21:0) => Pyrophosphate + CDP-DG(i-13:0/a-21:0); enzyme: Phosphatidate cytidylyltransferase 2
5. CDP-DG(i-13:0/a-21:0) + Glycerol 3-phosphate => PGP(i-13:0/a-21:0) + Cytidine monophosphate; enzyme: CDP-diacylglycerol--glycerol-3-phosphate 3-phosphatidyltransferase, mitochondrial

Proteins:
Glycerol-3-phosphate dehydrogenase [NAD(+)], cytoplasmic (Gpd1, P13707); Glycerol-3-phosphate dehydrogenase [NAD(+)], cytoplasmic (Gpd1, Q5DTS5); 1-Acyl-sn-glycerol-3-phosphate acyltransferase epsilon (Agpat5, Q9D1E8); 1-acyl-sn-glycerol-3-phosphate acyltransferase epsilon (Agpat5, Q8CGN6); Phosphatidate cytidylyltransferase 2 (Cds2, Q99L43); Phosphatidate cytidylyltransferase 2 (Cds2, Q6NSU1); CDP-diacylglycerol--glycerol-3-phosphate 3-phosphatidyltransferase, mitochondrial (Pgs1, Q8BHF7); CDP-diacylglycerol--glycerol-3-phosphate 3-phosphatidyltransferase, mitochondrial (Pgs1, Q8R4R7); Phosphatidylglycerophosphatase and protein-tyrosine phosphatase 1 (Ptpmt1, Q66GT5); Phosphatidylglycerophosphatase and protein-tyrosine phosphatase 1 (Ptpmt1, Q9D622); Glycerol-3-phosphate acyltransferase; Cardiolipin synthase

Genes in the diagram:
Gpam, Crls1

Metabolites:
Anteisoheneicosanoyl-CoA; CDP-DG(i-13:0/a-21:0); Coenzyme A; Cytidine monophosphate; Cytidine triphosphate; Dihydroxyacetone phosphate; Glycerol 3-phosphate; Hydrogen Ion; Isotridecanoyl-CoA; LysoPA(i-13:0/0:0); NAD; NADH; PA(i-13:0/a-21:0); PG(16:0/16:0); PGP(i-13:0/a-21:0); Phosphate; Pyrophosphate; Water

References:
PMID 3027100, PMID 3755721, PMID 3015943, PMID 1721057, PMID 16682971, PMID 16141072